Cardiolipin Biosynthesis CL(12:0/i-22:0/23:0/i-24:0) (SMP0194888)

Organism: Homo sapiens
Category: Metabolite Pathway / Metabolic

Summary:
Cardiolipin (CL) is an important component of the inner mitochondrial membrane where it constitutes about 20% of the total lipid composition. It is essential for the optimal function of numerous enzymes that are involved in mitochondrial energy metabolism (Wikipedia). Cardiolipin biosynthesis occurs mainly in the mitochondria, but there also exists an alternative synthesis route for CDP-diacylglycerol that takes place in the endoplasmic reticulum. This second route may supplement this pathway. All membrane-localized enzymes are coloured dark green in the image. First, dihydroxyacetone phosphate (or glycerone phosphate) from glycolysis is used by the cytosolic enzyme glycerol-3-phosphate dehydrogenase [NAD(+)] to synthesize sn-glycerol 3-phosphate. Second, the mitochondrial outer membrane enzyme glycerol-3-phosphate acyltransferase esterifies an acyl-group to the sn-1 position of sn-glycerol 3-phosphate to form 1-acyl-sn-glycerol 3-phosphate (lysophosphatidic acid or LPA). Third, the enzyme 1-acyl-sn-glycerol-3-phosphate acyltransferase converts LPA into phosphatidic acid (PA or 1,2-diacyl-sn-glycerol 3-phosphate) by esterifying an acyl-group to the sn-2 position of the glycerol backbone. PA is then transferred to the inner mitochondrial membrane to continue cardiolipin synthesis. Fourth, magnesium-dependent phosphatidate cytidylyltransferase catalyzes the conversion of PA into CDP-diacylglycerol. Fifth, CDP-diacylglycerol--glycerol-3-phosphate 3-phosphatidyltransferase synthesizes phosphatidylglycerophosphate (PGP). Sixth, phosphatidylglycerophosphatase and protein-tyrosine phosphatase dephosphorylates PGP to form phosphatidylglycerol (PG). Last, cardiolipin synthase catalyzes the synthesis of cardiolipin by transferring a phosphatidyl group from a second CDP-diacylglycerol to PG. It requires a divalent metal cation cofactor.

References:
PMID 16678169, PMID 21173190, PMID 22409430, PMID 18238778, PMID 24549054, PMID 7772607, PMID 14702039